palmitoyl ethanolamide biosynthesis in an organism or community that the file does not name
Subsystem of Fischerella-sp-NIES-3754 (paromita98/RECONSTRUCTION-OF-GENOME-SCALE-METABOLIC-MODEL), a genome-scale metabolic model of an organism or community that the file does not name. It holds 17 reactions and 1 gene.

reaction | equation | compartment | EC | gene rule | PMID
Acyl-CoA:2-acyl-sn-glycerol-3-phosphate O-acyltransferase | Acyl-CoA + 2-Acyl-sn-glycerol 3-phosphate → H+ + CoA + 1,2-diacyl-sn-glycerol 3-phosphate | cytosol | 2.3.1.51 | NZ_AP017305_1_261371_260706 | -
1-tetradecanoyl-sn-glycerol 3-phosphate O-acyltransferase (n-C12:0) | H+ + Dodecanoyl-ACP + 1-dodecanoyl-sn-glycerol 3-phosphate → ACP + 1,2-didodecanoyl-sn-glycerol 3-phosphate | cytosol | 2.3.1.51 | NZ_AP017305_1_261371_260706 | -
1-tetradecanoyl-sn-glycerol 3-phosphate O-acyltransferase (n-C14:0) | H+ + Myristoyl-ACP + 1-tetradecanoyl-sn-glycerol 3-phosphate ⇌ ACP + 1,2-ditetradecanoyl-sn-glycerol 3-phosphate | cytosol | 2.3.1.51 | NZ_AP017305_1_261371_260706 | -
1-tetradec-7-enoyl-sn-glycerol 3-phosphate O-acyltransferase (n-C14:1) | Tetradecenoyl-ACP + 1-tetradec-7-enoyl-sn-glycerol 3-phosphate → ACP + 1,2-ditetradec-7-enoyl-sn-glycerol 3-phosphate | cytosol | 2.3.1.51 | NZ_AP017305_1_261371_260706 | -
1-hexadecanoyl-sn-glycerol 3-phosphate O-acyltransferase (n-C16:0) | Palmitoyl-ACP + 1-hexadecanoyl-sn-glycerol 3-phosphate → ACP + 1,2-dihexadecanoyl-sn-glycerol 3-phosphate | cytosol | 2.3.1.51 | NZ_AP017305_1_261371_260706 | -
1-hexadec-7-enoyl-sn-glycerol 3-phosphate O-acyltransferase (n-C16:1) | Hexadecenoyl-ACP + 1-hexadec-9-enoyl-sn-glycerol 3-phosphate → ACP + 1,2-dihexadec-9-enoyl-sn-glycerol 3-phosphate | cytosol | 2.3.1.51 | NZ_AP017305_1_261371_260706 | -
1-octadecanoyl-sn-glycerol 3-phosphate O-acyltransferase (n-C18:0) | H+ + Octadecanoyl-ACP + 1-octadecanoyl-sn-glycerol 3-phosphate → ACP + 1,2-dioctadecanoyl-sn-glycerol 3-phosphate | cytosol | 2.3.1.51 | NZ_AP017305_1_261371_260706 | -
1-octadec-7-enoyl-sn-glycerol 3-phosphate O-acyltransferase (n-C18:1) | Octadecenoyl-ACP + 1-octadec-11-enoyl-sn-glycerol 3-phosphate → ACP + 1,2-dioctadec-11-enoyl-sn-glycerol 3-phosphate | cytosol | 2.3.1.51 | NZ_AP017305_1_261371_260706 | -
palmitoyl-1-acylglycerol-3-phosphate O-acyltransferase | Palmitoyl-CoA + 1-hexadecanoyl-sn-glycerol 3-phosphate → CoA + 1,2-dihexadecanoyl-sn-glycerol 3-phosphate | cytosol | 2.3.1.51 | NZ_AP017305_1_261371_260706 | -
myristoyl-1-acylglycerol-3-phosphate O-acyltransferase | H+ + Myristoyl-CoA + 1-tetradecanoyl-sn-glycerol 3-phosphate → CoA + 1,2-ditetradecanoyl-sn-glycerol 3-phosphate | cytosol | 2.3.1.51 | NZ_AP017305_1_261371_260706 | -
stearoyl-1-acylglycerol-3-phosphate O-acyltransferase | H+ + strcoa + 1-octadecanoyl-sn-glycerol 3-phosphate → CoA + 1,2-dioctadecanoyl-sn-glycerol 3-phosphate | cytosol | 2.3.1.51 | NZ_AP017305_1_261371_260706 | -
isoheptadecanoyl-1-acylglycerol-3-phosphate O-acyltransferase | fa11coa + 1-isoheptadecanoyl-sn-glycerol 3-phosphate → H+ + CoA + 1,2-diisoheptadecanoyl-sn-glycerol 3-phosphate | cytosol | 2.3.1.51 | NZ_AP017305_1_261371_260706 | -
anteisoheptadecanoyl-1-acylglycerol-3-phosphate O-acyltransferase | fa12coa + 1-anteisoheptadecanoyl-sn-glycerol 3-phosphate → H+ + CoA + 1,2-dianteisoheptadecanoyl-sn-glycerol 3-phosphate | cytosol | 2.3.1.51 | NZ_AP017305_1_261371_260706 | -
isotetradecanoyl-1-acylglycerol-3-phosphate O-acyltransferase | fa1coa + 1-isotetradecanoyl-sn-glycerol 3-phosphate → H+ + CoA + 1,2-diisotetradecanoyl-sn-glycerol 3-phosphate | cytosol | 2.3.1.51 | NZ_AP017305_1_261371_260706 | -
isopentadecanoyl-1-acylglycerol-3-phosphate O-acyltransferase | fa3coa + 1-isopentadecanoyl-sn-glycerol 3-phosphate → H+ + CoA + 1,2-diisopentadecanoyl-sn-glycerol 3-phosphate | cytosol | 2.3.1.51 | NZ_AP017305_1_261371_260706 | -
anteisopentadecanoyl-1-acylglycerol-3-phosphate O-acyltransferase | fa4coa + 1-anteisopentadecanoyl-sn-glycerol 3-phosphate → H+ + CoA + 1,2-dianteisopentadecanoyl-sn-glycerol 3-phosphate | cytosol | 2.3.1.51 | NZ_AP017305_1_261371_260706 | -
isohexadecanoyl-1-acylglycerol-3-phosphate O-acyltransferase | fa6coa + 1-isohexadecanoyl-sn-glycerol 3-phosphate → H+ + CoA + 1,2-diisohexadecanoyl-sn-glycerol 3-phosphate | cytosol | 2.3.1.51 | NZ_AP017305_1_261371_260706 | -